Cardiolipin Biosynthesis CL(18:0/22:5(7Z,10Z,13Z,16Z,19Z)/16:0/16:1(9Z)) (SMP0213483)

Organism: Homo sapiens
Category: Metabolite Pathway / Metabolic

Description
Cardiolipin (CL) is an important component of the inner mitochondrial membrane where it constitutes about 20% of the total lipid composition. It is essential for the optimal function of numerous enzymes that are involved in mitochondrial energy metabolism (Wikipedia). Cardiolipin biosynthesis occurs mainly in the mitochondria, but there also exists an alternative synthesis route for CDP-diacylglycerol that takes place in the endoplasmic reticulum. This second route may supplement this pathway. All membrane-localized enzymes are coloured dark green in the image. First, dihydroxyacetone phosphate (or glycerone phosphate) from glycolysis is used by the cytosolic enzyme glycerol-3-phosphate dehydrogenase [NAD(+)] to synthesize sn-glycerol 3-phosphate. Second, the mitochondrial outer membrane enzyme glycerol-3-phosphate acyltransferase esterifies an acyl-group to the sn-1 position of sn-glycerol 3-phosphate to form 1-acyl-sn-glycerol 3-phosphate (lysophosphatidic acid or LPA). Third, the enzyme 1-acyl-sn-glycerol-3-phosphate acyltransferase converts LPA into phosphatidic acid (PA or 1,2-diacyl-sn-glycerol 3-phosphate) by esterifying an acyl-group to the sn-2 position of the glycerol backbone. PA is then transferred to the inner mitochondrial membrane to continue cardiolipin synthesis. Fourth, magnesium-dependent phosphatidate cytidylyltransferase catalyzes the conversion of PA into CDP-diacylglycerol. Fifth, CDP-diacylglycerol--glycerol-3-phosphate 3-phosphatidyltransferase synthesizes phosphatidylglycerophosphate (PGP). Sixth, phosphatidylglycerophosphatase and protein-tyrosine phosphatase dephosphorylates PGP to form phosphatidylglycerol (PG). Last, cardiolipin synthase catalyzes the synthesis of cardiolipin by transferring a phosphatidyl group from a second CDP-diacylglycerol to PG. It requires a divalent metal cation cofactor.

Reactions among these elements
1. Dihydroxyacetone phosphate + NADH => Glycerol 3-phosphate + NAD; enzyme: Glycerol-3-phosphate dehydrogenase [NAD(+)], cytoplasmic (GPD1)
2. LysoPA(18:0/0:0) + Clupanodonoyl-CoA => PA(18:0/22:5(7Z,10Z,13Z,16Z,19Z)) + Coenzyme A; enzyme: 1-Acyl-sn-glycerol-3-phosphate acyltransferase epsilon (AGPAT5)
3. Cytidine triphosphate + PA(18:0/22:5(7Z,10Z,13Z,16Z,19Z)) => Pyrophosphate + CDP-DG(18:0/22:5(7Z,10Z,13Z,16Z,19Z)); enzyme: Phosphatidate cytidylyltransferase 2 (CDS2)
4. CDP-DG(18:0/22:5(7Z,10Z,13Z,16Z,19Z)) + Glycerol 3-phosphate => PGP(18:0/22:5(7Z,10Z,13Z,16Z,19Z)) + Cytidine monophosphate; enzyme: CDP-diacylglycerol--glycerol-3-phosphate 3-phosphatidyltransferase, mitochondrial (PGS1)

Proteins
Glycerol-3-phosphate dehydrogenase [NAD(+)], cytoplasmic (GPD1, P21695); 1-Acyl-sn-glycerol-3-phosphate acyltransferase epsilon (AGPAT5, Q9NUQ2); Phosphatidate cytidylyltransferase 2 (CDS2, O95674); CDP-diacylglycerol--glycerol-3-phosphate 3-phosphatidyltransferase, mitochondrial (PGS1, Q32NB8); Phosphatidylglycerophosphatase and protein-tyrosine phosphatase 1 (PTPMT1, Q8WUK0); Cardiolipin synthase (CRLS1, Q9UJA2); Glycerol-3-phosphate acyltransferase

Genes in the diagram
GPAM

Metabolites
CDP-DG(16:0/16:1(9Z)); CDP-DG(18:0/22:5(7Z,10Z,13Z,16Z,19Z)); Clupanodonoyl-CoA; Coenzyme A; Cytidine monophosphate; Cytidine triphosphate; Dihydroxyacetone phosphate; Glycerol 3-phosphate; Heptadecanoyl-CoA; Hydrogen Ion; LysoPA(18:0/0:0); NAD; NADH; PA(18:0/22:5(7Z,10Z,13Z,16Z,19Z)); PG(16:0/16:0); PGP(18:0/22:5(7Z,10Z,13Z,16Z,19Z)); Phosphate; Pyrophosphate; Water

References
PMID 16678169, PMID 21173190, PMID 22409430, PMID 18238778, PMID 24549054, PMID 7772607, PMID 14702039, PMID 17974005